A KEGG organism pathway
Organism: Roseicyclus elongatus (Prokaryotes > Bacteria > Alphaproteobacteria > Roseicyclus) (part 5 of 8)
Projected from a reference pathway through KEGG orthologs, so not all of it need apply to this organism.

[Reaction sequence 72 (genes listed for only part of it)]
(3) S-Adenosyl-L-homocysteine <=> L-Homocysteine. S-Adenosyl-L-homocysteine + H2O <=> Adenosine + L-Homocysteine (R00192, EC 3.13.2.1). Catalysed by adenosylhomocysteinase: roselon_01382.
(4) L-Serine + L-Homocysteine <=> L-Cystathionine. Reaction R01290. No gene is listed for this step.

[Reaction sequence 73 (genes listed for only part of it)]
(1) IMP <=> N6-(1,2-Dicarboxyethyl)-AMP. Reaction R01135. No gene is listed for this step.
(2) N6-(1,2-Dicarboxyethyl)-AMP <=> AMP. N6-(1,2-Dicarboxyethyl)-AMP <=> Fumarate + AMP (R01083, EC 4.3.2.2). Catalysed by adenylosuccinate lyase: roselon_03296.
(3) AMP <=> ADP. ATP + AMP <=> 2 ADP (R00127, EC 2.7.4.3). Catalysed by adenylate kinase: roselon_00577, roselon_01579.
(4) ADP <=> ATP. ATP + NDP <=> ADP + Nucleoside triphosphate (R00331, EC 2.7.4.6). Catalysed by nucleoside-diphosphate kinase: roselon_03196.

[Reaction sequence 74 (genes listed for only part of it)]
(1) L-Arginine <=> Agmatine. Reaction R00566. No gene is listed for this step.
(2) Agmatine <=> Putrescine. Agmatine + H2O <=> Putrescine + Urea (R01157, EC 3.5.3.11). Catalysed by agmatinase: roselon_02907.
(3) New starting compound: S-Adenosyl-L-methionine <=> S-Adenosylmethioninamine. S-Adenosyl-L-methionine + H+ <=> S-Adenosylmethioninamine + CO2 (R00178, EC 4.1.1.50). Catalysed by S-adenosylmethionine decarboxylase: roselon_02735.
(4) S-Adenosylmethioninamine + Putrescine <=> Spermidine. S-Adenosylmethioninamine + Putrescine <=> 5'-Methylthioadenosine + Spermidine (R01920, EC 2.5.1.16). Catalysed by spermidine synthase: roselon_02734.

[Reaction sequence 75 (genes listed for only part of it)]
(1) D-Ribulose 5-phosphate <=> D-Arabinose 5-phosphate. D-Arabinose 5-phosphate <=> D-Ribulose 5-phosphate (R01530, EC 5.3.1.13). Catalysed by arabinose-5-phosphate isomerase: roselon_01164.
(2) D-Arabinose 5-phosphate <=> 3-Deoxy-D-manno-octulosonate 8-phosphate. 3-Deoxy-D-manno-octulosonate 8-phosphate + Orthophosphate <=> Phosphoenolpyruvate + D-Arabinose 5-phosphate + H2O (R03254, EC 2.5.1.55). Catalysed by 2-dehydro-3-deoxyphosphooctonate aldolase (KDO 8-P synthase): roselon_00529.
(3) 3-Deoxy-D-manno-octulosonate 8-phosphate <=> 3-Deoxy-D-manno-octulosonate. Reaction R03350. No gene is listed for this step.
(4) 3-Deoxy-D-manno-octulosonate <=> CMP-3-deoxy-D-manno-octulosonate. CTP + 3-Deoxy-D-manno-octulosonate <=> Diphosphate + CMP-3-deoxy-D-manno-octulosonate (R03351, EC 2.7.7.38). Catalysed by 3-deoxy-manno-octulosonate cytidylyltransferase (CMP-KDO synthetase): roselon_01040.

[Reaction sequence 76 (genes listed for only part of it)]
(1) beta-D-Glucose 6-phosphate <=> D-Glucono-1,5-lactone 6-phosphate. Reaction R02736. No gene is listed for this step.
(2) D-Glucono-1,5-lactone 6-phosphate <=> 6-Phospho-D-gluconate. Reaction R02035 (roselon_03056), as in step 2 of reaction sequence 51.
(3) 6-Phospho-D-gluconate <=> 2-Dehydro-3-deoxy-6-phospho-D-gluconate. 6-Phospho-D-gluconate <=> 2-Dehydro-3-deoxy-6-phospho-D-gluconate + H2O (R02036, EC 4.2.1.12). Catalysed by phosphogluconate dehydratase: roselon_03073.
(4) 2-Dehydro-3-deoxy-6-phospho-D-gluconate <=> D-Glyceraldehyde 3-phosphate + Pyruvate (R05605, EC 4.1.2.14). Catalysed by 2-dehydro-3-deoxyphosphogluconate aldolase / (4S)-4-hydroxy-2-oxoglutarate aldolase: roselon_03072.

[Reaction sequence 77 (genes listed for only part of it)]
(1) Pyruvate <=> (R)-2-Methylmalate. Reaction R07399. No gene is listed for this step.
(2) (R)-2-Methylmalate <=> 2-Methylmaleate. (R)-2-Methylmalate <=> 2-Methylmaleate + H2O (R03896, EC 4.2.1.35). Catalysed by 3-isopropylmalate/(R)-2-methylmalate dehydratase large subunit: roselon_01238; 3-isopropylmalate/(R)-2-methylmalate dehydratase small subunit: roselon_01233.
(3) 2-Methylmaleate <=> D-erythro-3-Methylmalate. 2-Methylmaleate + H2O <=> D-erythro-3-Methylmalate (R03898, EC 4.2.1.35). Catalysed by 3-isopropylmalate/(R)-2-methylmalate dehydratase large subunit: roselon_01238; 3-isopropylmalate/(R)-2-methylmalate dehydratase small subunit: roselon_01233.
(4) D-erythro-3-Methylmalate <=> 2-Oxobutanoate. 2-Oxobutanoate + CO2 + NADH + H+ <=> D-erythro-3-Methylmalate + NAD+ (R00994, EC 1.1.1.85). Catalysed by 3-isopropylmalate dehydrogenase: roselon_01230.

[Reaction sequence 78 (genes listed for only part of it)]
(1) S,S-Dimethyl-beta-propiothetin <=> 3-(Methylthio)propanoate. S,S-Dimethyl-beta-propiothetin + Tetrahydrofolate <=> 3-(Methylthio)propanoate + 5-Methyltetrahydrofolate (R10333, EC 2.1.1.269). Catalysed by dimethylsulfoniopropionate demethylase: roselon_02762.
(2) 3-(Methylthio)propanoate <=> 3-(Methylthio)propanoyl-CoA. ATP + 3-(Methylthio)propanoate + CoA <=> AMP + Diphosphate + 3-(Methylthio)propanoyl-CoA (R10820, EC 6.2.1.44). Catalysed by 3-(methylthio)propionyl---CoA ligase: roselon_03629.
(3) 3-(Methylthio)propanoyl-CoA <=> 3-(Methylthio)acryloyl-CoA. 3-(Methylthio)propanoyl-CoA + Acceptor <=> 3-(Methylthio)acryloyl-CoA + Reduced acceptor (R11130, EC 1.3.99.41). Catalysed by 3-(methylsulfanyl)propanoyl-CoA dehydrogenase: roselon_00676, roselon_03621.
(4) 3-(Methylthio)acryloyl-CoA <=> Methanethiol + Acetaldehyde. Reaction R10936. No gene is listed for this step.

[Reaction sequence 79 (genes listed for only part of it)]
(1) 1,6-Anhydro-N-acetyl-beta-muramate <=> N-Acetylmuramic acid 6-phosphate. ATP + 1,6-Anhydro-N-acetyl-beta-muramate + H2O <=> ADP + N-Acetylmuramic acid 6-phosphate (R12755, EC 2.7.1.170). Catalysed by anhydro-N-acetylmuramic acid kinase: roselon_02560.
(2) N-Acetylmuramic acid 6-phosphate <=> N-Acetylmuramate. Reaction R11785. No gene is listed for this step.
(3) N-Acetylmuramate <=> N-Acetylmuramic acid alpha-1-phosphate. N-Acetylmuramate + ATP <=> N-Acetylmuramic acid alpha-1-phosphate + ADP (R11024, EC 2.7.1.221). Catalysed by N-acetylmuramate 1-kinase: roselon_01394.
(4) N-Acetylmuramic acid alpha-1-phosphate <=> UDP-N-acetylmuramate. N-Acetylmuramic acid alpha-1-phosphate + UTP <=> UDP-N-acetylmuramate + Diphosphate (R11025, EC 2.7.7.99). Catalysed by N-acetyl-alpha-D-muramate 1-phosphate uridylyltransferase: roselon_01395.

[Reaction sequence 80 (genes listed for only part of it)]
(1) Putrescine <=> N-Acetylputrescine. Reaction R01156. No gene is listed for this step.
(2) N-Acetylputrescine <=> N4-Acetylaminobutanal. N-Acetylputrescine + H2O + Oxygen <=> N4-Acetylaminobutanal + Ammonia + Hydrogen peroxide (R04025, EC 1.4.3.4). Catalysed by monoamine oxidase: roselon_02791.
(3) N4-Acetylaminobutanal <=> 4-Acetamidobutanoate. N4-Acetylaminobutanal + NAD+ + H2O <=> 4-Acetamidobutanoate + NADH + H+ (R05050, EC 1.2.1.3). Catalysed by aldehyde dehydrogenase (NAD+): roselon_00796.
(4) 4-Acetamidobutanoate <=> 4-Aminobutanoate. Reaction R01987. No gene is listed for this step.

[Reaction sequence 81 (genes listed for only part of it)]
(1) Ectoine <=> N(alpha)-Acetyl-L-2,4-diaminobutyrate. Ectoine + H2O <=> N(alpha)-Acetyl-L-2,4-diaminobutyrate (R09800, EC 3.5.4.44). Catalysed by ectoine hydrolase: roselon_00427.
(2) N(alpha)-Acetyl-L-2,4-diaminobutyrate <=> L-2,4-Diaminobutanoate. Reaction R09801. No gene is listed for this step.
(3) L-2,4-Diaminobutanoate <=> L-Aspartate 4-semialdehyde. L-Glutamate + L-Aspartate 4-semialdehyde <=> 2-Oxoglutarate + L-2,4-Diaminobutanoate (R06977, EC 2.6.1.76). Catalysed by L-2,4-diaminobutyrate transaminase: roselon_00428.
(4) L-Aspartate 4-semialdehyde <=> L-Aspartate. Reaction R09805. No gene is listed for this step.

[Further reactions]
- 2-Oxoglutarate <=> L-Glutamate. L-Glutamate + NADP+ + H2O <=> 2-Oxoglutarate + Ammonia + NADPH + H+ (R00248, EC 1.4.1.13, 1.4.1.3). Catalysed by glutamate dehydrogenase (NAD(P)+): roselon_01799; glutamate synthase (NADPH) large chain: roselon_01017; glutamate synthase (NADPH) small chain: roselon_01021.
- GTP <=> Formamidopyrimidine nucleoside triphosphate. GTP + H2O <=> Formamidopyrimidine nucleoside triphosphate (R00428, EC 3.5.4.16). Catalysed by GTP cyclohydrolase IB: roselon_03341.
- Formamidopyrimidine nucleoside triphosphate <=> 2,5-Diaminopyrimidine nucleoside triphosphate. Formamidopyrimidine nucleoside triphosphate + H2O <=> 2,5-Diaminopyrimidine nucleoside triphosphate + Formate (R05046, EC 3.5.4.16). Catalysed by GTP cyclohydrolase IB: roselon_03341.
- 2,5-Diaminopyrimidine nucleoside triphosphate <=> 2,5-Diamino-6-(5'-triphosphoryl-3',4'-trihydroxy-2'-oxopentyl)-amino-4-oxopyrimidine (R05048, EC 3.5.4.16). Catalysed by GTP cyclohydrolase IB: roselon_03341.
- 2,5-Diamino-6-(5'-triphosphoryl-3',4'-trihydroxy-2'-oxopentyl)-amino-4-oxopyrimidine <=> 7,8-Dihydroneopterin 3'-triphosphate. 7,8-Dihydroneopterin 3'-triphosphate + H2O <=> 2,5-Diamino-6-(5'-triphosphoryl-3',4'-trihydroxy-2'-oxopentyl)-amino-4-oxopyrimidine (R04639, EC 3.5.4.16). Catalysed by GTP cyclohydrolase IB: roselon_03341.
- 7,8-Dihydroneopterin <=> 6-(Hydroxymethyl)-7,8-dihydropterin. 7,8-Dihydroneopterin <=> Glycolaldehyde + 6-(Hydroxymethyl)-7,8-dihydropterin (R03504, EC 4.1.2.25). Catalysed by 7,8-dihydroneopterin aldolase/epimerase/oxygenase: roselon_03409.
- 6-(Hydroxymethyl)-7,8-dihydropterin <=> 6-Hydroxymethyl-7,8-dihydropterin diphosphate. ATP + 6-(Hydroxymethyl)-7,8-dihydropterin <=> AMP + 6-Hydroxymethyl-7,8-dihydropterin diphosphate (R03503, EC 2.7.6.3). Catalysed by 2-amino-4-hydroxy-6-hydroxymethyldihydropteridine diphosphokinase: roselon_01495.
- 6-(Hydroxymethyl)-7,8-dihydropterin <=> Dihydropteroate. 6-(Hydroxymethyl)-7,8-dihydropterin + 4-Aminobenzoate <=> Dihydropteroate + H2O (R03066, EC 2.5.1.15). Catalysed by dihydropteroate synthase: roselon_03407.
- 6-Hydroxymethyl-7,8-dihydropterin diphosphate <=> Dihydropteroate. 6-Hydroxymethyl-7,8-dihydropterin diphosphate + 4-Aminobenzoate <=> Diphosphate + Dihydropteroate (R03067, EC 2.5.1.15). Catalysed by dihydropteroate synthase: roselon_03407.
- 5'-Methylthioadenosine <=> S-Methyl-5-thio-D-ribose 1-phosphate. 5'-Methylthioadenosine + Orthophosphate <=> Adenine + S-Methyl-5-thio-D-ribose 1-phosphate (R01402, EC 2.4.2.28). Catalysed by 5'-methylthioadenosine phosphorylase: roselon_00114; purine-nucleoside/S-methyl-5'-thioadenosine phosphorylase / adenosine deaminase: roselon_01991.
- S-Methyl-5-thio-D-ribose 1-phosphate <=> S-Methyl-5-thio-D-ribulose 1-phosphate (R04420, EC 5.3.1.23). Catalysed by methylthioribose-1-phosphate isomerase: roselon_03249.
- 4-Methylthio-2-oxobutanoic acid <=> L-Methionine. 4-Methylthio-2-oxobutanoic acid + L-Glutamate <=> L-Methionine + 2-Oxoglutarate (R07396, EC 2.6.1.57). Catalysed by aromatic-amino-acid transaminase: roselon_01253.
- trans-Anhydromevalonate 5-phosphate <=> Isopentenyl phosphate. trans-Anhydromevalonate 5-phosphate <=> Isopentenyl phosphate + CO2 (R12895, EC 4.1.1.126). Catalysed by flavin prenyltransferase: roselon_03239.
- (5S,6S)-6-Amino-5-hydroxycyclohexa-1,3-diene-1-carboxylate <=> (1R,6S)-6-Amino-5-oxocyclohex-2-ene-1-carboxylate (R09707, EC 5.3.3.17). Catalysed by trans-2,3-dihydro-3-hydroxyanthranilate isomerase: roselon_00208.
- 5-Oxopentanoate <=> Glutarate. 5-Oxopentanoate + NAD+ + H2O <=> Glutarate + NADH + H+ (R02401, EC 1.2.1.20). Catalysed by succinate-semialdehyde dehydrogenase / glutarate-semialdehyde dehydrogenase: roselon_00584, roselon_01270, roselon_03662.
- Glutarate <=> Glutaryl-CoA. Glutarate + Succinyl-CoA <=> Glutaryl-CoA + Succinate (R13035, EC 2.8.3.-). Catalysed by glutaryl-CoA transferase: roselon_00867.
- Glutaryl-CoA <=> Crotonoyl-CoA. Glutaryl-CoA + Electron-transferring flavoprotein <=> Crotonoyl-CoA + Reduced electron-transferring flavoprotein + CO2 (R02488, EC 1.3.8.6). Catalysed by glutaryl-CoA dehydrogenase: roselon_02285.
- L-2-Aminoadipate <=> 2-Oxoadipate. L-2-Aminoadipate + 2-Oxoglutarate <=> 2-Oxoadipate + L-Glutamate (R01939, EC 2.6.1.39). Catalysed by 2-aminoadipate transaminase: roselon_02313.
- N6-(L-1,3-Dicarboxypropyl)-L-lysine <=> L-Lysine. N6-(L-1,3-Dicarboxypropyl)-L-lysine + NAD+ + H2O <=> L-Lysine + 2-Oxoglutarate + NADH + H+ (R00715, EC 1.5.1.7). Catalysed by saccharopine dehydrogenase (NAD+, L-lysine forming): roselon_00774.
- 2-Phosphoglycolate <=> Glycolate. 2-Phosphoglycolate + H2O <=> Glycolate + Orthophosphate (R01334, EC 3.1.3.18). Catalysed by phosphoglycolate phosphatase: roselon_00033, roselon_00098, roselon_00436, roselon_01591.
- Glycolate + Oxygen <=> Glyoxylate + Hydrogen peroxide (R00475, EC 1.1.3.15). Catalysed by glycolate dehydrogenase FAD-linked subunit: roselon_01623; glycolate dehydrogenase FAD-binding subunit: roselon_01624; glycolate dehydrogenase iron-sulfur subunit: roselon_01625.
- Glyoxylate + L-Glutamate <=> 2-Oxoglutarate + Glycine. Glycine + 2-Oxoglutarate <=> Glyoxylate + L-Glutamate (R00372, EC 2.6.1.44, 2.6.1.-). Catalysed by alanine-glyoxylate transaminase / serine-glyoxylate transaminase / serine-pyruvate transaminase: roselon_00135, roselon_01765, roselon_02259; 2-aminoadipate transaminase: roselon_02313.
- Glyoxylate <=> Glycine. L-Alanine + Glyoxylate <=> Pyruvate + Glycine (R00369, EC 2.6.1.44, 2.6.1.-). Catalysed by alanine-glyoxylate transaminase / serine-glyoxylate transaminase / serine-pyruvate transaminase: roselon_00135, roselon_01765, roselon_02259; 2-aminoadipate transaminase: roselon_02313.
- Hydroxypyruvate <=> D-Glycerate. D-Glycerate + NADP+ <=> Hydroxypyruvate + NADPH + H+ (R01392, EC 1.1.1.79, 1.1.1.81). Catalysed by glyoxylate/hydroxypyruvate reductase: roselon_00522.
- D-Ribulose 1-phosphate <=> Glycerone phosphate. D-Ribulose 1-phosphate <=> Glycerone phosphate + Glycolaldehyde (R12696, EC 4.1.2.17). Catalysed by L-fuculose-phosphate aldolase: roselon_03248.
- GTP <=> 2,5-Diamino-6-(5-phospho-D-ribosylamino)pyrimidin-4(3H)-one. GTP + 4 H2O <=> Formate + 2,5-Diamino-6-(5-phospho-D-ribosylamino)pyrimidin-4(3H)-one + 2 Orthophosphate (R00425, EC 3.5.4.25). Catalysed by GTP cyclohydrolase II: roselon_00847.
- 2,5-Diamino-6-(5-phospho-D-ribosylamino)pyrimidin-4(3H)-one <=> 5-Amino-6-(5'-phosphoribosylamino)uracil. 2,5-Diamino-6-(5-phospho-D-ribosylamino)pyrimidin-4(3H)-one + H2O <=> 5-Amino-6-(5'-phosphoribosylamino)uracil + Ammonia (R03459, EC 3.5.4.26). Catalysed by diaminohydroxyphosphoribosylaminopyrimidine deaminase / 5-amino-6-(5-phosphoribosylamino)uracil reductase: roselon_01822.
- 5-Amino-6-(5'-phosphoribosylamino)uracil <=> 5-Amino-6-(5'-phospho-D-ribitylamino)uracil. 5-Amino-6-(5'-phospho-D-ribitylamino)uracil + NADP+ <=> 5-Amino-6-(5'-phosphoribosylamino)uracil + NADPH + H+ (R03458, EC 1.1.1.193). Catalysed by diaminohydroxyphosphoribosylaminopyrimidine deaminase / 5-amino-6-(5-phosphoribosylamino)uracil reductase: roselon_01822.
- 5-Amino-6-(1-D-ribitylamino)uracil + L-3,4-Dihydroxybutan-2-one 4-phosphate <=> 6,7-Dimethyl-8-(D-ribityl)lumazine. 5-Amino-6-(1-D-ribitylamino)uracil + L-3,4-Dihydroxybutan-2-one 4-phosphate <=> 6,7-Dimethyl-8-(D-ribityl)lumazine + 2 H2O + Orthophosphate (R04457, EC 2.5.1.78). Catalysed by 6,7-dimethyl-8-ribityllumazine synthase: roselon_01831.
- 6,7-Dimethyl-8-(D-ribityl)lumazine <=> Riboflavin. 2 6,7-Dimethyl-8-(D-ribityl)lumazine <=> Riboflavin + 5-Amino-6-(1-D-ribitylamino)uracil (R00066, EC 2.5.1.9). Catalysed by riboflavin synthase: roselon_01826.
- Riboflavin <=> FMN. ATP + Riboflavin <=> ADP + FMN (R00549, EC 2.7.1.26). Catalysed by riboflavin kinase / FMN adenylyltransferase: roselon_01961.
- FMN <=> FAD. ATP + FMN <=> Diphosphate + FAD (R00161, EC 2.7.7.2). Catalysed by riboflavin kinase / FMN adenylyltransferase: roselon_01961.
- 4-Amino-5-hydroxymethyl-2-methylpyrimidine diphosphate + 2-(2-Carboxy-4-methylthiazol-5-yl)ethyl phosphate <=> Thiamin monophosphate. 4-Amino-5-hydroxymethyl-2-methylpyrimidine diphosphate + 2-(2-Carboxy-4-methylthiazol-5-yl)ethyl phosphate <=> Thiamin monophosphate + Diphosphate + CO2 (R10712, EC 2.5.1.3). Catalysed by thiamine-phosphate pyrophosphorylase: roselon_02726, roselon_03513.
- Demethylmenaquinol <=> Menaquinol. Demethylmenaquinol + S-Adenosyl-L-methionine <=> Menaquinol + S-Adenosyl-L-homocysteine (R09736, EC 2.1.1.163). Catalysed by demethylmenaquinone methyltransferase / 2-methoxy-6-polyprenyl-1,4-benzoquinol methylase: roselon_01304.
- 2-Polyprenyl-6-methoxyphenol <=> 2-Methoxy-6-all-trans-polyprenyl-1,4-benzoquinol. 2-Polyprenyl-6-methoxyphenol + Oxygen <=> 2-Methoxy-6-all-trans-polyprenyl-1,4-benzoquinol + H2O (R12658, EC 1.14.13.-). Catalysed by 2-octaprenyl-6-methoxyphenol hydroxylase: roselon_00840, roselon_02082.
- D-Xylulose <=> D-Xylulose 5-phosphate. ATP + D-Xylulose <=> ADP + D-Xylulose 5-phosphate (R01639, EC 2.7.1.17). Catalysed by xylulokinase: roselon_00725.
- trans-Cinnamate <=> cis-3-(3-Carboxyethenyl)-3,5-cyclohexadiene-1,2-diol. trans-Cinnamate + Oxygen + NADH + H+ <=> cis-3-(3-Carboxyethenyl)-3,5-cyclohexadiene-1,2-diol + NAD+ (R06783, EC 1.14.12.19). Catalysed by 3-phenylpropionate/trans-cinnamate dioxygenase ferredoxin reductase component: roselon_01418.
- trans-3-Hydroxycinnamate <=> trans-2,3-Dihydroxycinnamate. trans-3-Hydroxycinnamate + Oxygen + NADH + H+ <=> trans-2,3-Dihydroxycinnamate + H2O + NAD+ (R06787, EC 1.14.13.127). Catalysed by 3-(3-hydroxy-phenyl)propionate hydroxylase: roselon_00793.
- Coproporphyrin III <=> Fe-coproporphyrin III. Fe-coproporphyrin III + 2 H+ <=> Coproporphyrin III + Fe2+ (R11329, EC 4.99.1.9). Catalysed by protoporphyrin/coproporphyrin ferrochelatase: roselon_00965.
- L-Formylkynurenine <=> L-Kynurenine. L-Formylkynurenine + H2O <=> Formate + L-Kynurenine (R01959, EC 3.5.1.9). Catalysed by arylformamidase: roselon_00999.
- 3-Hydroxy-L-kynurenine <=> 3-Hydroxyanthranilate. 3-Hydroxy-L-kynurenine + H2O <=> 3-Hydroxyanthranilate + L-Alanine (R02668, EC 3.7.1.3). Catalysed by kynureninase: roselon_02037.
- Nicotinate D-ribonucleotide <=> Deamino-NAD+. ATP + Nicotinate D-ribonucleotide <=> Diphosphate + Deamino-NAD+ (R03005, EC 2.7.7.18). Catalysed by nicotinate-nucleotide adenylyltransferase: roselon_00493.
- Deamino-NAD+ <=> NAD+. ATP + Deamino-NAD+ + Ammonia <=> AMP + Diphosphate + NAD+ (R00189, EC 6.3.1.5). Catalysed by NAD+ synthase: roselon_01982.
- Glycine <=> Iminoglycine. Glycine + Oxygen <=> Iminoglycine + Hydrogen peroxide (R07463, EC 1.4.3.19). Catalysed by glycine oxidase: roselon_01243.
- (Z)-But-2-ene-1,2,3-tricarboxylate <=> (2S,3R)-3-Hydroxybutane-1,2,3-tricarboxylate. (2S,3R)-3-Hydroxybutane-1,2,3-tricarboxylate <=> (Z)-But-2-ene-1,2,3-tricarboxylate + H2O (R04425, EC 4.2.1.99). Catalysed by aconitate hydratase 2 / 2-methylisocitrate dehydratase: roselon_02138.
- Glycine <=> 5-Aminolevulinate. Succinyl-CoA + Glycine <=> 5-Aminolevulinate + CoA + CO2 (R00830, EC 2.3.1.37). Catalysed by 5-aminolevulinate synthase: roselon_01110, roselon_02257, roselon_03095.
- Sirohydrochlorin <=> Siroheme. Siroheme + 2 H+ <=> Fe2+ + Sirohydrochlorin (R02864, EC 4.99.1.4). Catalysed by uroporphyrin-III C-methyltransferase / precorrin-2 dehydrogenase / sirohydrochlorin ferrochelatase: roselon_02542.
- N-Acetyl-L-citrulline <=> L-Citrulline. N-Acetyl-L-citrulline + H2O <=> Acetate + L-Citrulline (R09107, EC 3.5.1.16). Catalysed by acetylornithine deacetylase: roselon_02028.
- Anthraniloyl-CoA <=> 2-Methylquinolin-4-ol. Anthraniloyl-CoA + 2 Malonyl-CoA <=> 2-Methylquinolin-4-ol + 3 CO2 + 3 CoA (R12049, EC 2.3.1.-). Catalysed by acyl carrier protein: roselon_02195, roselon_02406, roselon_03001.
- Indoleglycerol phosphate <=> Indole. Indoleglycerol phosphate <=> Indole + D-Glyceraldehyde 3-phosphate (R02340, EC 4.2.1.20). Catalysed by tryptophan synthase alpha chain: roselon_00450; tryptophan synthase beta chain: roselon_00458.
- 2-Dehydropantoate <=> (R)-Pantoate. (R)-Pantoate + NADP+ <=> 2-Dehydropantoate + NADPH + H+ (R02472, EC 1.1.1.169). Catalysed by 2-dehydropantoate 2-reductase: roselon_00332, roselon_01381.
- Acetate <=> Acetyl phosphate. ATP + Acetate <=> ADP + Acetyl phosphate (R00315, EC 2.7.2.1). Catalysed by acetate kinase: roselon_03215.
- Acetate <=> Acetyl-CoA. ATP + Acetate + CoA <=> AMP + Diphosphate + Acetyl-CoA (R00235, EC 6.2.1.1). Catalysed by acetyl-CoA synthetase: roselon_00576, roselon_02034, roselon_02198, roselon_03380.
- 5,10-Methylenetetrahydrofolate <=> 5-Methyltetrahydrofolate. 5-Methyltetrahydrofolate + NAD+ <=> 5,10-Methylenetetrahydrofolate + NADH + H+ (R07168, EC 1.5.1.54). Catalysed by methylenetetrahydrofolate reductase (NADH): roselon_01924, roselon_03048.
- Thiamin monophosphate <=> Thiamine. Thiamin monophosphate + H2O <=> Thiamine + Orthophosphate (R02135, EC 3.1.3.100). Catalysed by ribosome biogenesis GTPase / thiamine phosphate phosphatase: roselon_00504.
- Thiamine <=> Thiamin diphosphate. ATP + Thiamine <=> AMP + Thiamin diphosphate (R00619, EC 2.7.6.2). Catalysed by thiamine pyrophosphokinase: roselon_00090.
- UDP-N-acetyl-alpha-D-glucosamine <=> UDP-2-acetamido-4-dehydro-2,6-dideoxyglucose. UDP-N-acetyl-alpha-D-glucosamine <=> UDP-2-acetamido-4-dehydro-2,6-dideoxyglucose + H2O (R10266, EC 4.2.1.135). Catalysed by UDP-N-acetylglucosamine 4,6-dehydratase: roselon_01371.
- 2-trans,6-trans-Farnesal <=> Farnesoic acid. 2-trans,6-trans-Farnesal + NAD+ + H2O <=> Farnesoic acid + NADH + H+ (R08146, EC 1.2.1.3). Catalysed by aldehyde dehydrogenase (NAD+): roselon_00796.
- Maleic acid <=> Fumarate (R01087, EC 5.2.1.1). Catalysed by maleate isomerase: roselon_00784.
- Starch <=> Maltodextrin. Starch + n H2O <=> (n+1) Maltodextrin (R11261, EC 3.2.1.68). Catalysed by isoamylase: roselon_02203.
- L-Threonine <=> 2-Oxobutanoate. L-Threonine <=> 2-Oxobutanoate + Ammonia (R00996, EC 4.3.1.19). Catalysed by threonine dehydratase: roselon_00103, roselon_01159, roselon_02442.
- Ammonia <=> L-Glutamine. ATP + L-Glutamate + Ammonia <=> ADP + Orthophosphate + L-Glutamine (R00253, EC 6.3.1.2). Catalysed by glutamine synthetase: roselon_00214, roselon_00217, roselon_03468, roselon_03567.
- (2R)-3-Sulfolactate <=> 3-Sulfopyruvate. (2R)-3-Sulfolactate + NAD+ <=> 3-Sulfopyruvate + NADH + H+ (R07136, EC 1.1.1.37). Catalysed by malate dehydrogenase: roselon_01728.
- 3-Oxopropanoate <=> Acetyl-CoA. 3-Oxopropanoate + CoA + NAD+ <=> Acetyl-CoA + CO2 + NADH + H+ (R00705, EC 1.2.1.18, 1.2.1.27). Catalysed by malonate-semialdehyde dehydrogenase (acetylating) / methylmalonate-semialdehyde dehydrogenase: roselon_03116.
- 3-Oxopropanoate <=> Acetyl-CoA. 3-Oxopropanoate + CoA + NADP+ <=> Acetyl-CoA + CO2 + NADPH + H+ (R00706, EC 1.2.1.18). Catalysed by malonate-semialdehyde dehydrogenase (acetylating) / methylmalonate-semialdehyde dehydrogenase: roselon_03116.
- O-Phospho-L-homoserine <=> L-Threonine. O-Phospho-L-homoserine + H2O <=> L-Threonine + Orthophosphate (R01466, EC 4.2.3.1). Catalysed by threonine synthase: roselon_00058.
- Trimethylamine <=> 2-(Methylthio)ethanesulfonate. Trimethylamine + Coenzyme M <=> 2-(Methylthio)ethanesulfonate + Dimethylamine (R09124, EC 2.1.1.250). Catalysed by trimethylamine---corrinoid protein Co-methyltransferase: roselon_00032, roselon_02875.
- Acetoacetate <=> (R)-3-Hydroxybutanoate. (R)-3-Hydroxybutanoate + NAD+ <=> Acetoacetate + NADH + H+ (R01361, EC 1.1.1.30). Catalysed by 3-hydroxybutyrate dehydrogenase: roselon_00710, roselon_02038, roselon_02945.
- Uracil <=> (Z)-3-Ureidoacrylate peracid. Uracil + Reduced FMN + Oxygen <=> (Z)-3-Ureidoacrylate peracid + FMN (R09936, EC 1.14.99.46). Catalysed by flavin reductase: roselon_02906.
- 3-Aminopropanal <=> beta-Alanine. 3-Aminopropanal + NAD+ + H2O <=> beta-Alanine + NADH + H+ (R00904, EC 1.2.1.3). Catalysed by aldehyde dehydrogenase (NAD+): roselon_00796.
- GDP-mannose <=> GDP-4-dehydro-6-deoxy-D-mannose. GDP-mannose <=> GDP-4-dehydro-6-deoxy-D-mannose + H2O (R00888, EC 4.2.1.47). Catalysed by GDPmannose 4,6-dehydratase: roselon_01362.
- S,S-Dimethyl-beta-propiothetin <=> Dimethyl sulfide + Acrylic acid (R02574, EC 4.4.1.3). Catalysed by dimethylpropiothetin dethiomethylase: roselon_02436.
- gamma-Carotene <=> 1'-Hydroxy-gamma-carotene. gamma-Carotene + H2O <=> 1'-Hydroxy-gamma-carotene (R07516, EC 4.2.1.131). Catalysed by carotenoid 1,2-hydratase: roselon_01073.
- 1'-Hydroxy-1',2'-dihydro-beta,psi-caroten-4'-one <=> Thiothece-474. 1'-Hydroxy-1',2'-dihydro-beta,psi-caroten-4'-one + S-Adenosyl-L-methionine <=> Thiothece-474 + S-Adenosyl-L-homocysteine (R12753, EC 2.1.1.210). Catalysed by demethylspheroidene O-methyltransferase: roselon_01076.
- 1D-myo-Inositol 3-phosphate <=> myo-Inositol. 1D-myo-Inositol 3-phosphate + H2O <=> myo-Inositol + Orthophosphate (R01187, EC 3.1.3.25). Catalysed by myo-inositol-1(or 4)-monophosphatase: roselon_00863, roselon_01927.
- gamma-L-Glutamylputrescine <=> gamma-Glutamyl-gamma-aminobutyraldehyde. gamma-L-Glutamylputrescine + H2O + Oxygen <=> gamma-Glutamyl-gamma-aminobutyraldehyde + Ammonia + Hydrogen peroxide (R07415, EC 1.4.3.-). Catalysed by gamma-glutamylputrescine oxidase: roselon_00218.
- Sulfate <=> Adenylyl sulfate. ATP + Sulfate <=> Diphosphate + Adenylyl sulfate (R00529, EC 2.7.7.4). Catalysed by sulfate adenylyltransferase: roselon_01984.
- 3'-Phosphoadenylyl sulfate <=> Sulfite. Thioredoxin + 3'-Phosphoadenylyl sulfate <=> Thioredoxin disulfide + Sulfite + Adenosine 3',5'-bisphosphate (R02021, EC 1.8.4.8). Catalysed by phosphoadenosine phosphosulfate reductase: roselon_01349, roselon_02539.
- Sulfite <=> Hydrogen sulfide. Hydrogen sulfide + 3 NADP+ + 3 H2O <=> Sulfite + 3 NADPH + 3 H+ (R00858, EC 1.8.1.2). Catalysed by sulfite reductase (NADPH) hemoprotein beta-component: roselon_02540.
- UDP-alpha-D-galactose <=> UDP-glucose. UDP-glucose <=> UDP-alpha-D-galactose (R00291, EC 5.1.3.2). Catalysed by UDP-glucose 4-epimerase: roselon_01192.
- 2-Oxo-2,3-dihydrofuran-5-acetate <=> 3-Oxoadipate. 2-Oxo-2,3-dihydrofuran-5-acetate + H2O <=> 3-Oxoadipate (R02991, EC 3.1.1.24). Catalysed by 3-oxoadipate enol-lactonase: roselon_02446.
- sn-Glycerol 3-phosphate <=> 1-Acyl-sn-glycerol 3-phosphate. sn-Glycerol 3-phosphate + Acyl-CoA <=> 1-Acyl-sn-glycerol 3-phosphate + CoA (R00851, EC 2.3.1.15). Catalysed by glycerol-3-phosphate O-acyltransferase: roselon_01710.
- 1-Acyl-sn-glycerol 3-phosphate <=> Phosphatidate. Phosphatidate + CoA <=> 1-Acyl-sn-glycerol 3-phosphate + Acyl-CoA (R02241, EC 2.3.1.51). Catalysed by 1-acyl-sn-glycerol-3-phosphate acyltransferase: roselon_01459.
- 2,5-Dioxopentanoate <=> 2-Oxoglutarate. 2,5-Dioxopentanoate + NADP+ + H2O <=> 2-Oxoglutarate + NADPH + H+ (R00264, EC 1.2.1.3). Catalysed by aldehyde dehydrogenase (NAD+): roselon_00796.
- (S)-1-Pyrroline-5-carboxylate <=> L-Proline. L-Proline + NAD+ <=> (S)-1-Pyrroline-5-carboxylate + NADH + H+ (R01248, EC 1.5.1.2). Catalysed by pyrroline-5-carboxylate reductase: roselon_01997.
- Prephenate <=> 3-(4-Hydroxyphenyl)pyruvate. Prephenate + NAD+ <=> 3-(4-Hydroxyphenyl)pyruvate + CO2 + NADH + H+ (R01728, EC 1.3.1.12). Catalysed by cyclohexadieny/prephenate dehydrogenase: roselon_01938.
- Phosphatidate <=> CDP-diacylglycerol. CTP + Phosphatidate <=> Diphosphate + CDP-diacylglycerol (R01799, EC 2.7.7.41). Catalysed by phosphatidate cytidylyltransferase: roselon_02699.
- L-Arogenate <=> L-Phenylalanine. L-Arogenate <=> L-Phenylalanine + H2O + CO2 (R00691, EC 4.2.1.51). Catalysed by prephenate dehydratase: roselon_00649.
- UDP-glucuronate <=> UDP-D-xylose. UDP-glucuronate <=> UDP-D-xylose + CO2 (R01384, EC 4.1.1.35). Catalysed by UDP-apiose/xylose synthase: roselon_02136.
- L-Ornithine <=> Putrescine. L-Ornithine <=> Putrescine + CO2 (R00670, EC 4.1.1.17). Catalysed by ornithine decarboxylase: roselon_01716, roselon_01780.
- Starch <=> D-Glucose 1-phosphate. Starch + Orthophosphate <=> Amylose + D-Glucose 1-phosphate (R02111, EC 2.4.1.1). Catalysed by glycogen phosphorylase: roselon_02200; 4-alpha-glucanotransferase: roselon_02204.
- D-Arginine <=> 5-Guanidino-2-oxopentanoate. D-Arginine + Acceptor + H2O <=> 5-Guanidino-2-oxopentanoate + Ammonia + Reduced acceptor (R11018, EC 1.4.99.6). Catalysed by D-arginine dehydrogenase: roselon_00380.
- Hexadecanoic acid <=> Palmitoyl-CoA. ATP + Hexadecanoic acid + CoA <=> AMP + Palmitoyl-CoA + Diphosphate (R01280, EC 6.2.1.3). Catalysed by long-chain-fatty-acid---CoA ligase: roselon_00711, roselon_00767.
- Ubiquinone + NADH + H+ => Ubiquinol + NAD+. Ubiquinone + NADH + H+ + 4 H+ <=> Ubiquinol + NAD+ + 4 H+ (R11945, EC 7.1.1.2). Catalysed by NADH-quinone oxidoreductase subunit A: roselon_00022, roselon_00197; NADH-quinone oxidoreductase subunit B: roselon_00021, roselon_00196; NADH-quinone oxidoreductase subunit C: roselon_00195; NADH-quinone oxidoreductase subunit D: roselon_00193; NADH-quinone oxidoreductase subunit E: roselon_00019, roselon_00191; NADH-quinone oxidoreductase subunit F: roselon_00018, roselon_00186; NADH-quinone oxidoreductase subunit G: roselon_00017, roselon_00180; NADH-quinone oxidoreductase subunit H: roselon_00016, roselon_00177; NADH-quinone oxidoreductase subunit I: roselon_00015, roselon_00176; NADH-quinone oxidoreductase subunit J: roselon_00014, roselon_00174; NADH-quinone oxidoreductase subunit K: roselon_00013, roselon_00173; NADH-quinone oxidoreductase subunit L: roselon_00012, roselon_00172; NADH-quinone oxidoreductase subunit M: roselon_00011, roselon_00171; NADH-quinone oxidoreductase subunit N: roselon_00010, roselon_00170; NADH-quinone oxidoreductase subunit C/D: roselon_00020.
- D-Ribose 5-phosphate <=> 5-Phospho-alpha-D-ribose 1-diphosphate. ATP + D-Ribose 5-phosphate <=> AMP + 5-Phospho-alpha-D-ribose 1-diphosphate (R01049, EC 2.7.6.1). Catalysed by ribose-phosphate pyrophosphokinase: roselon_01955.
- Thiosulfate <=> Sulfate. Thiosulfate + 5 H2O + 8 Ferricytochrome c <=> 2 Sulfate + 8 Ferrocytochrome c + 10 H+ (R10151). Catalysed by L-cysteine S-thiosulfotransferase: roselon_02249; L-cysteine S-thiosulfotransferase: roselon_02246; S-sulfosulfanyl-L-cysteine sulfohydrolase: roselon_02250; sulfane dehydrogenase subunit SoxC: roselon_02251; sulfur-oxidizing protein SoxY: roselon_02247; sulfur-oxidizing protein SoxZ: roselon_02248; S-disulfanyl-L-cysteine oxidoreductase SoxD: roselon_02252.
- 2-Oxoadipate <=> Glutaryl-CoA. 2-Oxoadipate + CoA + NAD+ <=> Glutaryl-CoA + CO2 + NADH + H+ (R01933, EC 1.2.1.-). Catalysed by dihydrolipoyl dehydrogenase: roselon_01740, roselon_02604; 2-oxoglutarate dehydrogenase E2 component (dihydrolipoamide succinyltransferase): roselon_01736.
- Malonyl-[acyl-carrier protein] + Hexadecanoyl-[acp] <=> 3-Oxostearoyl-[acp]. Hexadecanoyl-[acp] + Malonyl-[acyl-carrier protein] <=> 3-Oxostearoyl-[acp] + Acyl-carrier protein + CO2 (R07762, EC 2.3.1.179, 2.3.1.41). Catalysed by 3-oxoacyl-[acyl-carrier-protein] synthase I: roselon_02434; 3-oxoacyl-[acyl-carrier-protein] synthase II: roselon_02407.

This pathway is Metabolic pathways - Roseicyclus elongatus.
KEGG pathway red01100
